One subsystem of AGORA2 Staphylococcus aureus subsp aureus CIG149, a genome-scale metabolic model of Staphylococcus aureus subsp aureus CIG149, version 2.01: 17 reactions and 16 genes.

reaction | equation | compartment | EC | gene rule | PMID
ATP phosphoribosyltransferase | ATP + 5-Phospho-alpha-D-ribose 1-diphosphate -> Diphosphate + 1-(5-Phosphoribosyl)-ATP | cytosol | 2.4.2.17 | 931453.3.510_2.peg | -
phosphoribosyl-ATP pyrophosphatase | H2O + 1-(5-Phosphoribosyl)-ATP -> H+ + Diphosphate + 1-(5-Phosphoribosyl)-AMP | cytosol | 3.6.1.31 | 931453.3.502_5_4.peg | -
phosphoribosyl-AMP cyclohydrolase | H2O + 1-(5-Phosphoribosyl)-AMP -> 1-(5-Phosphoribosyl)-5-[(5-phosphoribosylamino)methylideneamino]imidazole-4-carboxamide | cytosol | 3.5.4.19 | 931453.3.502_5_4.peg | -
1-(5-phosphoribosyl)-5-[(5-phosphoribosylamino)methylideneamino)imidazole-4-carboxamide isomerase | 1-(5-Phosphoribosyl)-5-[(5-phosphoribosylamino)methylideneamino]imidazole-4-carboxamide <-> 5-[(5-phospho-1-deoxyribulos-1-ylamino)methylideneamino]-1-(5-phosphoribosyl)imidazole-4-carboxamide | cytosol | 5.3.1.16 | 931453.3.504_6.peg | -
Imidazole-glycerol-3-phosphate synthase | L-glutamine + 5-[(5-phospho-1-deoxyribulos-1-ylamino)methylideneamino]-1-(5-phosphoribosyl)imidazole-4-carboxamide -> 5-Amino-1-(5-Phospho-D-ribosyl)imidazole-4-carboxamide + D-erythro-1-(Imidazol-4-yl)glycerol 3-phosphate + L-glutamate + H+ | cytosol | 2.4.2.- | 931453.3.505_7.peg | -
imidazoleglycerol-phosphate dehydratase | D-erythro-1-(Imidazol-4-yl)glycerol 3-phosphate -> H2O + 3-(Imidazol-4-yl)-2-oxopropyl phosphate | cytosol | 4.2.1.19 | 931453.3.506_8.peg | -
Histidinol-phosphate aminotransferase (EC 2.6.1.9) | 2-Oxoglutarate + L-Histidinol phosphate <-> L-glutamate + 3-(Imidazol-4-yl)-2-oxopropyl phosphate | cytosol | 2.6.1.9 | DH47_RS06960 and DH47_RS11130 | -
histidinol-phosphatase | H2O + L-Histidinol phosphate -> L-Histidinol + phosphate | cytosol | 3.1.3.15 | - | -
histidinol dehydrogenase | H2O + L-Histidinol + 2 NAD+ -> 3 H+ + L-histidine + 2 NADH | cytosol | 1.1.1.23 | 931453.3.508_15.peg | -
Histidase | L-histidine -> Ammonium + Urocanate | cytosol | 4.3.1.3 | DH47_RS07185 | -
Urocanase | H2O + Urocanate -> 4-Imidazolone-5-propanoate | cytosol | 4.2.1.49 | DH47_RS05345 | -
Imidazolonepropionase | 4-Imidazolone-5-propanoate + H2O -> N-Formimidoyl-L-glutamate + H+ | cytosol | 3.5.2.7 | DH47_RS05340 | -
formimidoylglutamase | N-Formimidoyl-L-glutamate + H2O + H+ -> Formamide + L-glutamate | cytosol | 3.5.3.8 | DH47_RS05360 | -
L-histidinol:NAD+ oxidoreductase | L-Histidinol + NAD+ <-> H+ + L-Histidinal + NADH | cytosol | - | DH47_RS06965 | -
L-histidinal:NAD+ oxidoreductase | H2O + L-Histidinal + NAD+ -> 2 H+ + L-histidine + NADH | cytosol | - | DH47_RS06965 | -
Imidazole Acetaldeyde Dehydrogenase | H2O + imidazole-4-acetaldehyde + NAD+ -> 2 H+ + imidazol-4-ylacetate + NADH | cytosol | 1.2.1.3 | DH47_RS17545 or DH47_RS18035 | -
iad[c] amidohydrolase | H2O + Indole-3-acetamide -> indole-3-acetate + Ammonium | cytosol | 3.5.1.4 | DH47_RS08460 | -

Genes: 931453.3.510_2.peg, DH47_RS05360, DH47_RS07185, 931453.3.508_15.peg, DH47_RS06965, DH47_RS06960, DH47_RS11130, 931453.3.505_7.peg, 931453.3.506_8.peg, DH47_RS17545, DH47_RS18035, DH47_RS08460, DH47_RS05340, 931453.3.502_5_4.peg, 931453.3.504_6.peg, DH47_RS05345

Subsystem: Histidine metabolism